De Novo Triacylglycerol Biosynthesis TG(i-22:0/18:0/a-25:0) (SMP0165162, PW166831)

Organism: Bos taurus
Category: Metabolite Pathway / Metabolic
Propagated by homology from SMP0041799

Description
A triglyceride (TG, triacylglycerol, TAG, or triacylglyceride) is an ester derived from glycerol and three fatty acids. Triglycerides are the main constituents of body fat in humans and other animals, as well as vegetable fat. They are also present in the blood to enable the bidirectional transference of adipose fat and blood glucose from the liver, and are a major component of human skin oils. (Wikipedia) De novo biosynthesis of triglycerides is also known as the phosphatidic acid pathway, and it is mainly associated with the liver and adipose tissue. All membrane-localized enzymes are coloured dark green in the image. First, dihydroxyacetone phosphate (or glycerone phosphate) from glycolysis is used by the cytosolic enzyme glycerol-3-phosphate dehydrogenase [NAD(+)] to synthesize sn-glycerol 3-phosphate. Second, the mitochondrial outer membrane enzyme glycerol-3-phosphate acyltransferase esterifies an acyl-group to the sn-1 position of sn-glycerol 3-phosphate to form 1-acyl-sn-glycerol 3-phosphate (lysophosphatidic acid or LPA). The next three steps are localized to the endoplasmic reticulum membrane. The enzyme 1-acyl-sn-glycerol-3-phosphate acyltransferase converts LPA into phosphatidic acid (1,2-diacyl-sn-glycerol 3-phosphate) by esterifying an acyl-group to the sn-2 position of the glycerol backbone. Next, magnesium-dependent phosphatidate phosphatase catalyzes the conversion of phosphatidic acid into diacylglycerol. Last, the enzyme diacylglycerol O-acyltransferase synthesizes triacylglycerol from diacylglycerol and a fatty acyl-CoA.

Reactions among these elements
1. Dihydroxyacetone phosphate + NADH => Glycerol 3-phosphate + NAD; catalysed by Glycerol-3-phosphate dehydrogenase [NAD(+)], cytoplasmic (GPD1)
2. Isodocosanoyl-CoA + Glycerol 3-phosphate => Coenzyme A + LysoPA(i-22:0/0:0); catalysed by Glycerol-3-phosphate acyltransferase (GNPAT)
3. LysoPA(i-22:0/0:0) + Stearoyl-CoA => Coenzyme A + PA(i-22:0/18:0); catalysed by 1-Acyl-sn-glycerol-3-phosphate acyltransferase (AGPAT1)
4. PA(i-22:0/18:0) + Water => DG(i-22:0/18:0/0:0) + Phosphate; catalysed by Phosphatidate phosphatase
5. DG(i-22:0/18:0/0:0) + Anteisopentacosanoyl-CoA => TG(i-22:0/18:0/a-25:0) + Coenzyme A; catalysed by Diacylglycerol O-acyltransferase

Proteins
Glycerol-3-phosphate dehydrogenase [NAD(+)], cytoplasmic (GPD1, Q5EA88)

Metabolites
Anteisopentacosanoyl-CoA; Coenzyme A; DG(i-22:0/18:0/0:0); Dihydroxyacetone phosphate; Glycerol 3-phosphate; Hydrogen Ion; Isodocosanoyl-CoA; LysoPA(i-22:0/0:0); NAD; NADH; PA(i-22:0/18:0); Phosphate; Stearoyl-CoA; TG(i-22:0/18:0/a-25:0); Water

References
PMID 16305752, PMID 16276094, PMID 11860120, PMID 19393038, PMID 11827942, PMID 12077321